Organism: Bos taurus
Category: Metabolic

Description
A triglyceride (TG, triacylglycerol, TAG, or triacylglyceride) is an ester derived from glycerol and three fatty acids. Triglycerides are the main constituents of body fat in humans and other animals, as well as vegetable fat. They are also present in the blood to enable the bidirectional transference of adipose fat and blood glucose from the liver, and are a major component of human skin oils (Wikipedia). De novo biosynthesis of triglycerides is also known as the phosphatidic acid pathway, and it is mainly associated with the liver and adipose tissue. All membrane-localized enzymes are coloured dark green in the image. First, dihydroxyacetone phosphate (or glycerone phosphate) from glycolysis is used by the cytosolic enzyme glycerol-3-phosphate dehydrogenase [NAD(+)] to synthesize sn-glycerol 3-phosphate. Second, the mitochondrial outer membrane enzyme glycerol-3-phosphate acyltransferase esterifies an acyl-group to the sn-1 position of sn-glycerol 3-phosphate to form 1-acyl-sn-glycerol 3-phosphate (lysophosphatidic acid or LPA). The next three steps are localized to the endoplasmic reticulum membrane. The enzyme 1-acyl-sn-glycerol-3-phosphate acyltransferase converts LPA into phosphatidic acid (1,2-diacyl-sn-glycerol 3-phosphate) by esterifying an acyl-group to the sn-2 position of the glycerol backbone. Next, magnesium-dependent phosphatidate phosphatase catalyzes the conversion of phosphatidic acid into diacylglycerol. Last, the enzyme diacylglycerol O-acyltransferase synthesizes triacylglycerol from diacylglycerol and a fatty acyl-CoA.

Reactions
1. NADH + Dihydroxyacetone phosphate + Hydrogen Ion => NAD + Glycerol 3-phosphate; catalysed by Glycerol-3-phosphate dehydrogenase [NAD(+)], cytoplasmic (GPD1)
2. Tetradecanoyl-CoA + Glycerol 3-phosphate => Coenzyme A + LPA(14:0/0:0); catalysed by Dihydroxyacetone phosphate acyltransferase (GNPAT)
3. Transport: LPA(14:0/0:0) [Mitochondrial Outer Membrane] => LPA(14:0/0:0) [Endoplasmic Reticulum Membrane]
4. Stearoyl-CoA + LPA(14:0/0:0) => Coenzyme A + PA(14:0/18:0); catalysed by 1-acyl-sn-glycerol-3-phosphate acyltransferase alpha (AGPAT1)
5. Water + PA(14:0/18:0) => DG(14:0/18:0/0:0) + Phosphate; catalysed by Lipin 1 (LPIN1)
6. DG(14:0/18:0/0:0) + cis-Vaccenoyl-CoA => Coenzyme A + TG(14:0/18:0/18:1(11Z)); catalysed by Diacylglycerol O-acyltransferase 1 (DGAT1)

Linked pathways
Glycolysis via Dihydroxyacetone phosphate

Proteins
Glycerol-3-phosphate dehydrogenase [NAD(+)], cytoplasmic (GPD1, Q5EA88); Dihydroxyacetone phosphate acyltransferase (GNPAT, A4IF87); Lipin 1 (LPIN1, E1BPE8); Diacylglycerol O-acyltransferase 1 (DGAT1, Q8MK44); 1-acyl-sn-glycerol-3-phosphate acyltransferase alpha (AGPAT1, Q95JH2)

Metabolites
Coenzyme A; DG(14:0/18:0/0:0); Dihydroxyacetone phosphate; Glycerol 3-phosphate; Hydrogen Ion; LPA(14:0/0:0); NAD; NADH; PA(14:0/18:0); Phosphate; Stearoyl-CoA; TG(14:0/18:0/18:1(11Z)); Tetradecanoyl-CoA; Water; cis-Vaccenoyl-CoA

Pathway: De Novo Triacylglycerol Biosynthesis TG(14:0/18:0/18:1(11Z)) (SMP0072788, PW073804)